A KEGG organism pathway
Organism: Methylomusa anaerophila (Prokaryotes > Bacteria > other Bacillota > Methylomusa) (part 1 of 6)
Genes are placed on KEGG's reference pathway by orthology. The organism may not use every step.

## Reaction sequence 1
1) Acetyl-[acyl-carrier protein] + Malonyl-[acyl-carrier protein] <=> Acetoacetyl-[acp]. Acetyl-[acyl-carrier protein] + Malonyl-[acyl-carrier protein] <=> Acetoacetyl-[acp] + CO2 + Acyl-carrier protein (R04355, EC 2.3.1.179). Catalysed by 3-oxoacyl-[acyl-carrier-protein] synthase II: fabF_1 (MAMMFC1_01462), fabF_2 (MAMMFC1_01615), fabF_3 (MAMMFC1_03936).
2) Acetoacetyl-[acp] <=> (3R)-3-Hydroxybutanoyl-[acyl-carrier protein]. (3R)-3-Hydroxybutanoyl-[acyl-carrier protein] + NADP+ <=> Acetoacetyl-[acp] + NADPH + H+ (R04533, EC 1.1.1.100). Catalysed by 3-oxoacyl-[acyl-carrier protein] reductase: fabG_1 (MAMMFC1_02898), fabG_4 (MAMMFC1_03939).
3) (3R)-3-Hydroxybutanoyl-[acyl-carrier protein] <=> But-2-enoyl-[acyl-carrier protein]. (3R)-3-Hydroxybutanoyl-[acyl-carrier protein] <=> But-2-enoyl-[acyl-carrier protein] + H2O (R04428, EC 4.2.1.59). Catalysed by 3-hydroxyacyl-[acyl-carrier-protein] dehydratase: fabZ (MAMMFC1_02250).
4) But-2-enoyl-[acyl-carrier protein] <=> Butyryl-[acp]. Butyryl-[acp] + NAD+ <=> But-2-enoyl-[acyl-carrier protein] + NADH + H+ (R04429, EC 1.3.1.9). Catalysed by enoyl-[acyl-carrier protein] reductase II: MAMMFC1_03940.
5) Butyryl-[acp] + Malonyl-[acyl-carrier protein] <=> 3-Oxohexanoyl-[acp]. Butyryl-[acp] + Malonyl-[acyl-carrier protein] <=> 3-Oxohexanoyl-[acp] + CO2 + Acyl-carrier protein (R04952, EC 2.3.1.179). Catalysed by 3-oxoacyl-[acyl-carrier-protein] synthase II: fabF_1, fabF_2, fabF_3.
6) 3-Oxohexanoyl-[acp] <=> (3R)-3-Hydroxyhexanoyl-[acyl-carrier protein]. (3R)-3-Hydroxyhexanoyl-[acyl-carrier protein] + NADP+ <=> 3-Oxohexanoyl-[acp] + NADPH + H+ (R04953, EC 1.1.1.100). Catalysed by 3-oxoacyl-[acyl-carrier protein] reductase: fabG_1, fabG_4.
7) (3R)-3-Hydroxyhexanoyl-[acyl-carrier protein] <=> trans-Hex-2-enoyl-[acp]. (3R)-3-Hydroxyhexanoyl-[acyl-carrier protein] <=> trans-Hex-2-enoyl-[acp] + H2O (R04954, EC 4.2.1.59). Catalysed by 3-hydroxyacyl-[acyl-carrier-protein] dehydratase: fabZ.
8) trans-Hex-2-enoyl-[acp] <=> Hexanoyl-[acp]. Hexanoyl-[acp] + NAD+ <=> trans-Hex-2-enoyl-[acp] + NADH + H+ (R04955, EC 1.3.1.9). Catalysed by enoyl-[acyl-carrier protein] reductase II: MAMMFC1_03940.
9) Hexanoyl-[acp] + Malonyl-[acyl-carrier protein] <=> 3-Oxooctanoyl-[acp]. Hexanoyl-[acp] + Malonyl-[acyl-carrier protein] <=> 3-Oxooctanoyl-[acp] + CO2 + Acyl-carrier protein (R04957, EC 2.3.1.179). Catalysed by 3-oxoacyl-[acyl-carrier-protein] synthase II: fabF_1, fabF_2, fabF_3.
10) 3-Oxooctanoyl-[acp] <=> (3R)-3-Hydroxyoctanoyl-[acyl-carrier protein]. (3R)-3-Hydroxyoctanoyl-[acyl-carrier protein] + NADP+ <=> 3-Oxooctanoyl-[acp] + NADPH + H+ (R04536, EC 1.1.1.100). Catalysed by 3-oxoacyl-[acyl-carrier protein] reductase: fabG_1, fabG_4.
11) (3R)-3-Hydroxyoctanoyl-[acyl-carrier protein] <=> trans-Oct-2-enoyl-[acp]. (3R)-3-Hydroxyoctanoyl-[acyl-carrier protein] <=> trans-Oct-2-enoyl-[acp] + H2O (R04537, EC 4.2.1.59). Catalysed by 3-hydroxyacyl-[acyl-carrier-protein] dehydratase: fabZ.
12) trans-Oct-2-enoyl-[acp] <=> Octanoyl-[acp]. Octanoyl-[acp] + NAD+ <=> trans-Oct-2-enoyl-[acp] + NADH + H+ (R04958, EC 1.3.1.9). Catalysed by enoyl-[acyl-carrier protein] reductase II: MAMMFC1_03940.
13) Octanoyl-[acp] + Malonyl-[acyl-carrier protein] <=> 3-Oxodecanoyl-[acp]. Octanoyl-[acp] + Malonyl-[acyl-carrier protein] <=> 3-Oxodecanoyl-[acp] + CO2 + Acyl-carrier protein (R04960, EC 2.3.1.179). Catalysed by 3-oxoacyl-[acyl-carrier-protein] synthase II: fabF_1, fabF_2, fabF_3.
14) 3-Oxodecanoyl-[acp] <=> (3R)-3-Hydroxydecanoyl-[acyl-carrier protein]. (3R)-3-Hydroxydecanoyl-[acyl-carrier protein] + NADP+ <=> 3-Oxodecanoyl-[acp] + NADPH (R04534, EC 1.1.1.100). Catalysed by 3-oxoacyl-[acyl-carrier protein] reductase: fabG_1, fabG_4.
15) (3R)-3-Hydroxydecanoyl-[acyl-carrier protein] <=> trans-Dec-2-enoyl-[acp]. (3R)-3-Hydroxydecanoyl-[acyl-carrier protein] <=> trans-Dec-2-enoyl-[acp] + H2O (R04535, EC 4.2.1.59). Catalysed by 3-hydroxyacyl-[acyl-carrier-protein] dehydratase: fabZ.
16) trans-Dec-2-enoyl-[acp] <=> Decanoyl-[acp]. Decanoyl-[acp] + NAD+ <=> trans-Dec-2-enoyl-[acp] + NADH + H+ (R04961, EC 1.3.1.9). Catalysed by enoyl-[acyl-carrier protein] reductase II: MAMMFC1_03940.
17) Decanoyl-[acp] + Malonyl-[acyl-carrier protein] <=> 3-Oxododecanoyl-[acp]. Decanoyl-[acp] + Malonyl-[acyl-carrier protein] <=> 3-Oxododecanoyl-[acp] + CO2 + Acyl-carrier protein (R04963, EC 2.3.1.179). Catalysed by 3-oxoacyl-[acyl-carrier-protein] synthase II: fabF_1, fabF_2, fabF_3.
18) 3-Oxododecanoyl-[acp] <=> (3R)-3-Hydroxydodecanoyl-[acyl-carrier protein]. (3R)-3-Hydroxydodecanoyl-[acyl-carrier protein] + NADP+ <=> 3-Oxododecanoyl-[acp] + NADPH + H+ (R04964, EC 1.1.1.100). Catalysed by 3-oxoacyl-[acyl-carrier protein] reductase: fabG_1, fabG_4.
19) (3R)-3-Hydroxydodecanoyl-[acyl-carrier protein] <=> trans-Dodec-2-enoyl-[acp]. (3R)-3-Hydroxydodecanoyl-[acyl-carrier protein] <=> trans-Dodec-2-enoyl-[acp] + H2O (R04965, EC 4.2.1.59). Catalysed by 3-hydroxyacyl-[acyl-carrier-protein] dehydratase: fabZ.
20) trans-Dodec-2-enoyl-[acp] <=> Dodecanoyl-[acyl-carrier protein]. Dodecanoyl-[acyl-carrier protein] + NAD+ <=> trans-Dodec-2-enoyl-[acp] + NADH + H+ (R04724, EC 1.3.1.9). Catalysed by enoyl-[acyl-carrier protein] reductase II: MAMMFC1_03940.
21) Dodecanoyl-[acyl-carrier protein] + Malonyl-[acyl-carrier protein] <=> 3-Oxotetradecanoyl-[acp]. Dodecanoyl-[acyl-carrier protein] + Malonyl-[acyl-carrier protein] <=> 3-Oxotetradecanoyl-[acp] + CO2 + Acyl-carrier protein (R04726, EC 2.3.1.179). Catalysed by 3-oxoacyl-[acyl-carrier-protein] synthase II: fabF_1, fabF_2, fabF_3.
22) 3-Oxotetradecanoyl-[acp] <=> (3R)-3-Hydroxytetradecanoyl-[acyl-carrier protein]. (3R)-3-Hydroxytetradecanoyl-[acyl-carrier protein] + NADP+ <=> 3-Oxotetradecanoyl-[acp] + NADPH + H+ (R04566, EC 1.1.1.100). Catalysed by 3-oxoacyl-[acyl-carrier protein] reductase: fabG_1, fabG_4.
23) (3R)-3-Hydroxytetradecanoyl-[acyl-carrier protein] <=> trans-Tetradec-2-enoyl-[acp]. (3R)-3-Hydroxytetradecanoyl-[acyl-carrier protein] <=> trans-Tetradec-2-enoyl-[acp] + H2O (R04568, EC 4.2.1.59). Catalysed by 3-hydroxyacyl-[acyl-carrier-protein] dehydratase: fabZ.
24) trans-Tetradec-2-enoyl-[acp] <=> Tetradecanoyl-[acp]. Tetradecanoyl-[acp] + NAD+ <=> trans-Tetradec-2-enoyl-[acp] + NADH + H+ (R04966, EC 1.3.1.9). Catalysed by enoyl-[acyl-carrier protein] reductase II: MAMMFC1_03940.
25) Tetradecanoyl-[acp] + Malonyl-[acyl-carrier protein] <=> 3-Oxohexadecanoyl-[acp]. Tetradecanoyl-[acp] + Malonyl-[acyl-carrier protein] <=> 3-Oxohexadecanoyl-[acp] + CO2 + Acyl-carrier protein (R04968, EC 2.3.1.179). Catalysed by 3-oxoacyl-[acyl-carrier-protein] synthase II: fabF_1, fabF_2, fabF_3.
26) 3-Oxohexadecanoyl-[acp] <=> (3R)-3-Hydroxypalmitoyl-[acyl-carrier protein]. (3R)-3-Hydroxypalmitoyl-[acyl-carrier protein] + NADP+ <=> 3-Oxohexadecanoyl-[acp] + NADPH + H+ (R04543, EC 1.1.1.100). Catalysed by 3-oxoacyl-[acyl-carrier protein] reductase: fabG_1, fabG_4.
27) (3R)-3-Hydroxypalmitoyl-[acyl-carrier protein] <=> trans-Hexadec-2-enoyl-[acp]. (3R)-3-Hydroxypalmitoyl-[acyl-carrier protein] <=> trans-Hexadec-2-enoyl-[acp] + H2O (R04544, EC 4.2.1.59). Catalysed by 3-hydroxyacyl-[acyl-carrier-protein] dehydratase: fabZ.
28) trans-Hexadec-2-enoyl-[acp] <=> Hexadecanoyl-[acp]. Hexadecanoyl-[acp] + NAD+ <=> trans-Hexadec-2-enoyl-[acp] + NADH + H+ (R04969, EC 1.3.1.9). Catalysed by enoyl-[acyl-carrier protein] reductase II: MAMMFC1_03940.

## Reaction sequence 2
1) Uroporphyrinogen III <=> Precorrin 2. 2 S-Adenosyl-L-methionine + Uroporphyrinogen III <=> 2 S-Adenosyl-L-homocysteine + Precorrin 2 (R03194, EC 2.1.1.107). Catalysed by uroporphyrinogen III methyltransferase / synthase: nasF (MAMMFC1_00902).
2) Precorrin 2 <=> Sirohydrochlorin. Precorrin 2 + NAD+ <=> Sirohydrochlorin + NADH + H+ (R03947, EC 1.3.1.76). Catalysed by precorrin-2 dehydrogenase: cysG (MAMMFC1_00905).
3) Sirohydrochlorin <=> Cobalt-sirohydrochlorin. Sirohydrochlorin + Cobalt ion <=> Cobalt-sirohydrochlorin + 2 H+ (R05807, EC 4.99.1.3). Catalysed by sirohydrochlorin cobaltochelatase: cbiK_1 (MAMMFC1_00107), cbiKp (MAMMFC1_04243).
4) Cobalt-sirohydrochlorin <=> Cobalt-factor III. Cobalt-sirohydrochlorin + S-Adenosyl-L-methionine <=> Cobalt-factor III + S-Adenosyl-L-homocysteine (R05808, EC 2.1.1.151). Catalysed by precorrin-2/cobalt-factor-2 C20-methyltransferase: cbiL (MAMMFC1_01673).
5) Cobalt-factor III <=> Cobalt-precorrin 4. S-Adenosyl-L-methionine + Cobalt-factor III + Reduced acceptor <=> S-Adenosyl-L-homocysteine + Cobalt-precorrin 4 + Acceptor (R11580, EC 2.1.1.272). Catalysed by precorrin-3B C17-methyltransferase / cobalt-factor III methyltransferase: cbiH (MAMMFC1_04002).
6) Cobalt-precorrin 4 <=> Cobalt-precorrin 5A. Cobalt-precorrin 4 + S-Adenosyl-L-methionine <=> Cobalt-precorrin 5A + S-Adenosyl-L-homocysteine (R05810, EC 2.1.1.271). Catalysed by precorrin-4/cobalt-precorrin-4 C11-methyltransferase: cbiF (MAMMFC1_04004).
7) Cobalt-precorrin 5A <=> Cobalt-precorrin 5B. Cobalt-precorrin 5A + H2O <=> Cobalt-precorrin 5B + Acetaldehyde (R07772, EC 3.7.1.12). Catalysed by cobalt-precorrin 5A hydrolase: MAMMFC1_04003.
8) Cobalt-precorrin 5B <=> Cobalt-precorrin 6. Cobalt-precorrin 5B + S-Adenosyl-L-methionine <=> Cobalt-precorrin 6 + S-Adenosyl-L-homocysteine (R07773, EC 2.1.1.195). Catalysed by cobalt-precorrin-5B (C1)-methyltransferase: MAMMFC1_04007.
9) Cobalt-precorrin 6 <=> Cobalt-dihydro-precorrin 6. Cobalt-precorrin 6 + NADH + H+ <=> Cobalt-dihydro-precorrin 6 + NAD+ (R05812, EC 1.3.1.106). Catalysed by precorrin-6A/cobalt-precorrin-6A reductase: cobK (MAMMFC1_04001).
10) Cobalt-dihydro-precorrin 6 <=> Cobalt-precorrin 7. Cobalt-dihydro-precorrin 6 + S-Adenosyl-L-methionine <=> Cobalt-precorrin 7 + S-Adenosyl-L-homocysteine + CO2 (R07774, EC 2.1.1.196). Catalysed by cobalt-precorrin-6B (C15)-methyltransferase: cbiT (MAMMFC1_04005).
11) Cobalt-precorrin 7 <=> Cobalt-precorrin 8. Cobalt-precorrin 7 + S-Adenosyl-L-methionine <=> Cobalt-precorrin 8 + S-Adenosyl-L-homocysteine (R07775, EC 2.1.1.289). Catalysed by cobalt-precorrin-7 (C5)-methyltransferase: cbiE (MAMMFC1_04006).
12) Cobalt-precorrin 8 <=> Cobyrinate (R05814, EC 5.4.99.60). Catalysed by precorrin-8X/cobalt-precorrin-8 methylmutase: cobH_1 (MAMMFC1_00029), cobH_2 (MAMMFC1_02507), cobH_3 (MAMMFC1_02860), cobH_4 (MAMMFC1_04000).
13) Cobyrinate <=> Cob(II)yrinate a,c diamide. Cobyrinate + 2 L-Glutamine + 2 ATP + 2 H2O <=> Cob(II)yrinate a,c diamide + 2 L-Glutamate + 2 ADP + 2 Orthophosphate (R05815, EC 6.3.5.11). Catalysed by cobyrinic acid a,c-diamide synthase: cobB (MAMMFC1_03999).

## Reaction sequence 3
1) Pyruvate <=> (S)-2-Acetolactate. (S)-2-Acetolactate + CO2 <=> 2 Pyruvate (R00226, EC 2.2.1.6). Catalysed by acetolactate synthase I/II/III large subunit: ilvI (MAMMFC1_00598), ilvG (MAMMFC1_01527); acetolactate synthase I/III small subunit: ilvH_1 (MAMMFC1_00597), ilvH_2 (MAMMFC1_01524).
2) (S)-2-Acetolactate <=> 3-Hydroxy-3-methyl-2-oxobutanoic acid (R05071, EC 1.1.1.86). Catalysed by ketol-acid reductoisomerase: ilvC (MAMMFC1_01525).
3) 3-Hydroxy-3-methyl-2-oxobutanoic acid => (R)-2,3-Dihydroxy-3-methylbutanoate. (R)-2,3-Dihydroxy-3-methylbutanoate + NADP+ <=> 3-Hydroxy-3-methyl-2-oxobutanoic acid + NADPH + H+ (R04440, EC 1.1.1.86). Catalysed by ketol-acid reductoisomerase: ilvC.
Alternative to steps 2-3: (S)-2-Acetolactate => (R)-2,3-Dihydroxy-3-methylbutanoate. (R)-2,3-Dihydroxy-3-methylbutanoate + NADP+ <=> (S)-2-Acetolactate + NADPH + H+ (R04439, EC 1.1.1.86). Catalysed by ketol-acid reductoisomerase: ilvC.
4) (R)-2,3-Dihydroxy-3-methylbutanoate <=> 3-Methyl-2-oxobutanoic acid. (R)-2,3-Dihydroxy-3-methylbutanoate <=> 3-Methyl-2-oxobutanoic acid + H2O (R04441, EC 4.2.1.9). Catalysed by dihydroxy-acid dehydratase: ilvD (MAMMFC1_01200).
5) 3-Methyl-2-oxobutanoic acid <=> L-Valine. L-Valine + 2-Oxoglutarate <=> 3-Methyl-2-oxobutanoic acid + L-Glutamate (R01214, EC 2.6.1.42). Catalysed by branched-chain amino acid aminotransferase: ilvE (MAMMFC1_00456), ilvK (MAMMFC1_02107).
6) New starting compound: 2-Oxobutanoate <=> (S)-2-Aceto-2-hydroxybutanoate. Pyruvate + 2-Oxobutanoate <=> (S)-2-Aceto-2-hydroxybutanoate + CO2 (R08648, EC 2.2.1.6). Catalysed by acetolactate synthase I/II/III large subunit: ilvI, ilvG; acetolactate synthase I/III small subunit: ilvH_1, ilvH_2.
7) (S)-2-Aceto-2-hydroxybutanoate <=> (R)-3-Hydroxy-3-methyl-2-oxopentanoate (R05069, EC 1.1.1.86). Catalysed by ketol-acid reductoisomerase: ilvC.
8) (R)-3-Hydroxy-3-methyl-2-oxopentanoate => (R)-2,3-Dihydroxy-3-methylpentanoate. (R)-2,3-Dihydroxy-3-methylpentanoate + NADP+ <=> (R)-3-Hydroxy-3-methyl-2-oxopentanoate + NADPH + H+ (R05068, EC 1.1.1.86). Catalysed by ketol-acid reductoisomerase: ilvC.
9) (R)-2,3-Dihydroxy-3-methylpentanoate <=> (S)-3-Methyl-2-oxopentanoic acid. (R)-2,3-Dihydroxy-3-methylpentanoate <=> (S)-3-Methyl-2-oxopentanoic acid + H2O (R05070, EC 4.2.1.9). Catalysed by dihydroxy-acid dehydratase: ilvD.
10) (S)-3-Methyl-2-oxopentanoic acid <=> L-Isoleucine. L-Isoleucine + 2-Oxoglutarate <=> (S)-3-Methyl-2-oxopentanoic acid + L-Glutamate (R02199, EC 2.6.1.42). Catalysed by branched-chain amino acid aminotransferase: ilvE, ilvK.

## Reaction sequence 4
1) 5-Phospho-alpha-D-ribose 1-diphosphate <=> 1-(5-Phospho-D-ribosyl)-ATP. 1-(5-Phospho-D-ribosyl)-ATP + Diphosphate <=> ATP + 5-Phospho-alpha-D-ribose 1-diphosphate (R01071, EC 2.4.2.17). Catalysed by ATP phosphoribosyltransferase: hisG (MAMMFC1_03047); ATP phosphoribosyltransferase regulatory subunit: hisZ (MAMMFC1_03044).
2) 1-(5-Phospho-D-ribosyl)-ATP <=> Phosphoribosyl-AMP. 1-(5-Phospho-D-ribosyl)-ATP + H2O <=> Phosphoribosyl-AMP + Diphosphate (R04035, EC 3.6.1.31). Catalysed by phosphoribosyl-AMP cyclohydrolase / phosphoribosyl-ATP pyrophosphohydrolase: hisE (MAMMFC1_03054).
3) Phosphoribosyl-AMP <=> 5-(5-Phospho-D-ribosylaminoformimino)-1-(5-phosphoribosyl)-imidazole-4-carboxamide. Phosphoribosyl-AMP + H2O <=> 5-(5-Phospho-D-ribosylaminoformimino)-1-(5-phosphoribosyl)-imidazole-4-carboxamide (R04037, EC 3.5.4.19). Catalysed by phosphoribosyl-AMP cyclohydrolase / phosphoribosyl-ATP pyrophosphohydrolase: hisE.
4) 5-(5-Phospho-D-ribosylaminoformimino)-1-(5-phosphoribosyl)-imidazole-4-carboxamide <=> N-(5'-Phospho-D-1'-ribulosylformimino)-5-amino-1-(5''-phospho-D-ribosyl)-4-imidazolecarboxamide (R04640, EC 5.3.1.16). Catalysed by phosphoribosylformimino-5-aminoimidazole carboxamide ribotide isomerase: hisA (MAMMFC1_03052).
5) N-(5'-Phospho-D-1'-ribulosylformimino)-5-amino-1-(5''-phospho-D-ribosyl)-4-imidazolecarboxamide <=> D-erythro-1-(Imidazol-4-yl)glycerol 3-phosphate. N-(5'-Phospho-D-1'-ribulosylformimino)-5-amino-1-(5''-phospho-D-ribosyl)-4-imidazolecarboxamide + L-Glutamine <=> D-erythro-1-(Imidazol-4-yl)glycerol 3-phosphate + 1-(5'-Phosphoribosyl)-5-amino-4-imidazolecarboxamide + L-Glutamate (R04558, EC 4.3.2.10). Catalysed by imidazole glycerol-phosphate synthase subunit HisF: hisF (MAMMFC1_03053); imidazole glycerol-phosphate synthase subunit HisH: hisH1 (MAMMFC1_03051).
6) D-erythro-1-(Imidazol-4-yl)glycerol 3-phosphate <=> 3-(Imidazol-4-yl)-2-oxopropyl phosphate. D-erythro-1-(Imidazol-4-yl)glycerol 3-phosphate <=> 3-(Imidazol-4-yl)-2-oxopropyl phosphate + H2O (R03457, EC 4.2.1.19). Catalysed by imidazoleglycerol-phosphate dehydratase: hisB (MAMMFC1_03050).
7) 3-(Imidazol-4-yl)-2-oxopropyl phosphate <=> L-Histidinol phosphate. L-Histidinol phosphate + 2-Oxoglutarate <=> 3-(Imidazol-4-yl)-2-oxopropyl phosphate + L-Glutamate (R03243, EC 2.6.1.9). Catalysed by histidinol-phosphate aminotransferase: hisC (MAMMFC1_00330), hisC2 (MAMMFC1_03049).
8) L-Histidinol phosphate <=> L-Histidinol. L-Histidinol phosphate + H2O <=> L-Histidinol + Orthophosphate (R03013, EC 3.1.3.15). Catalysed by histidinol-phosphatase (PHP family): hisK (MAMMFC1_02161).
9) L-Histidinol <=> L-Histidinal. L-Histidinol + NAD+ <=> L-Histidinal + NADH + H+ (R03012, EC 1.1.1.23). Catalysed by histidinol dehydrogenase: hisD (MAMMFC1_03048).
10) L-Histidinal <=> L-Histidine. L-Histidinal + H2O + NAD+ <=> L-Histidine + NADH + H+ (R01163, EC 1.1.1.23). Catalysed by histidinol dehydrogenase: hisD.

## Reaction sequence 5
1) alpha-D-Glucose <=> alpha-D-Glucose 6-phosphate. ATP + alpha-D-Glucose <=> ADP + alpha-D-Glucose 6-phosphate (R01786, EC 2.7.1.1). Catalysed by hexokinase: MAMMFC1_00508.
2) alpha-D-Glucose 6-phosphate <=> D-Fructose 6-phosphate (R13199, EC 5.3.1.9). Catalysed by glucose-6-phosphate isomerase: pgi (MAMMFC1_02357).
3) D-Fructose 6-phosphate <=> D-Fructose 1,6-bisphosphate. ATP + D-Fructose 6-phosphate <=> ADP + D-Fructose 1,6-bisphosphate (R00756, EC 2.7.1.11). Catalysed by 6-phosphofructokinase 1: pfkA (MAMMFC1_04228); ATP-dependent phosphofructokinase / diphosphate-dependent phosphofructokinase: pfkA1 (MAMMFC1_02016).
4) D-Fructose 1,6-bisphosphate <=> Glycerone phosphate + D-Glyceraldehyde 3-phosphate (R01068, EC 4.1.2.13). Catalysed by fructose-bisphosphate aldolase, class II: fba_1 (MAMMFC1_02723), fba_2 (MAMMFC1_03320), fbaA (MAMMFC1_03543).
5) Glycerone phosphate <=> D-Glyceraldehyde 3-phosphate. D-Glyceraldehyde 3-phosphate <=> Glycerone phosphate (R01015, EC 5.3.1.1). Catalysed by triosephosphate isomerase (TIM): tpiA (MAMMFC1_02453).
6) D-Glyceraldehyde 3-phosphate <=> 3-Phospho-D-glyceroyl phosphate. D-Glyceraldehyde 3-phosphate + Orthophosphate + NAD+ <=> 3-Phospho-D-glyceroyl phosphate + NADH + H+ (R01061, EC 1.2.1.12). Catalysed by glyceraldehyde 3-phosphate dehydrogenase (phosphorylating): gap (MAMMFC1_02451).
7) 3-Phospho-D-glyceroyl phosphate <=> 3-Phospho-D-glycerate. ATP + 3-Phospho-D-glycerate <=> ADP + 3-Phospho-D-glyceroyl phosphate (R01512, EC 2.7.2.3). Catalysed by phosphoglycerate kinase: pgk (MAMMFC1_02452).
8) 3-Phospho-D-glycerate <=> 2-Phospho-D-glycerate. 2-Phospho-D-glycerate <=> 3-Phospho-D-glycerate (R01518, EC 5.4.2.12). Catalysed by 2,3-bisphosphoglycerate-independent phosphoglycerate mutase: gpmI (MAMMFC1_02454).
9) 2-Phospho-D-glycerate <=> Phosphoenolpyruvate. 2-Phospho-D-glycerate <=> Phosphoenolpyruvate + H2O (R00658, EC 4.2.1.11). Catalysed by enolase 1/2/3: eno_1 (MAMMFC1_00506), eno_2 (MAMMFC1_02455).
10) Phosphoenolpyruvate <=> Pyruvate. ATP + Pyruvate <=> ADP + Phosphoenolpyruvate (R00200, EC 2.7.1.40). Catalysed by pyruvate kinase: pyk_1 (MAMMFC1_00193), ttuE (MAMMFC1_00589), pyk_2 (MAMMFC1_03418).

## Reaction sequence 6 (genes listed for only part of it)
1) L-Aspartate <=> 4-Phospho-L-aspartate. ATP + L-Aspartate <=> ADP + 4-Phospho-L-aspartate (R00480, EC 2.7.2.4). Catalysed by aspartate kinase: lysC (MAMMFC1_03334), ask (MAMMFC1_03830).
2) 4-Phospho-L-aspartate <=> L-Aspartate 4-semialdehyde. L-Aspartate 4-semialdehyde + Orthophosphate + NADP+ <=> 4-Phospho-L-aspartate + NADPH + H+ (R02291, EC 1.2.1.11). Catalysed by aspartate-semialdehyde dehydrogenase: asd (MAMMFC1_03831).
3) L-Aspartate 4-semialdehyde <=> L-Homoserine. L-Homoserine + NAD+ <=> L-Aspartate 4-semialdehyde + NADH + H+ (R01773, EC 1.1.1.3). Catalysed by homoserine dehydrogenase: hom (MAMMFC1_03692). Alternatively: L-Homoserine + NADP+ <=> L-Aspartate 4-semialdehyde + NADPH + H+ (R01775, EC 1.1.1.3). Catalysed by homoserine dehydrogenase: hom.
4) L-Homoserine <=> O-Succinyl-L-homoserine. Succinyl-CoA + L-Homoserine <=> CoA + O-Succinyl-L-homoserine (R01777, EC 2.3.1.46). Catalysed by homoserine O-succinyltransferase/O-acetyltransferase: metA (MAMMFC1_02595).
5) O-Succinyl-L-homoserine <=> L-Cystathionine. O-Succinyl-L-homoserine + L-Cysteine <=> L-Cystathionine + Succinate (R03260, EC 2.5.1.48). Catalysed by cystathionine gamma-synthase: mccB (MAMMFC1_04120).
6) From the product of step 3: L-Homoserine <=> O-Phospho-L-homoserine. ATP + L-Homoserine <=> ADP + O-Phospho-L-homoserine (R01771, EC 2.7.1.39). Catalysed by homoserine kinase: thrB (MAMMFC1_03693).
7) O-Phospho-L-homoserine <=> L-Cystathionine. Reaction R13363. No gene is listed for this step.
8) L-Cystathionine <=> L-Homocysteine. L-Cystathionine + H2O <=> L-Homocysteine + Ammonia + Pyruvate (R01286, EC 4.4.1.13). Catalysed by cysteine-S-conjugate beta-lyase: metC_2 (MAMMFC1_04210); cysteine-S-conjugate beta-lyase: patB_2 (MAMMFC1_00213), patB_3 (MAMMFC1_00244).
9) L-Homocysteine <=> L-Methionine. 5-Methyltetrahydrofolate + L-Homocysteine <=> Tetrahydrofolate + L-Methionine (R00946, EC 2.1.1.13). Catalysed by 5-methyltetrahydrofolate--homocysteine methyltransferase: metH_2 (MAMMFC1_01236).

## Reaction sequence 7
1) D-Glyceraldehyde 3-phosphate + Pyruvate <=> 1-Deoxy-D-xylulose 5-phosphate. Pyruvate + D-Glyceraldehyde 3-phosphate <=> 1-Deoxy-D-xylulose 5-phosphate + CO2 (R05636, EC 2.2.1.7). Catalysed by 1-deoxy-D-xylulose-5-phosphate synthase: dxs_2 (MAMMFC1_03632).
2) 1-Deoxy-D-xylulose 5-phosphate <=> 2-C-Methyl-D-erythritol 4-phosphate. 2-C-Methyl-D-erythritol 4-phosphate + NADP+ <=> 1-Deoxy-D-xylulose 5-phosphate + NADPH + H+ (R05688, EC 1.1.1.267). Catalysed by 1-deoxy-D-xylulose-5-phosphate reductoisomerase: dxr (MAMMFC1_03855).
3) 2-C-Methyl-D-erythritol 4-phosphate <=> 4-(Cytidine 5'-diphospho)-2-C-methyl-D-erythritol. 2-C-Methyl-D-erythritol 4-phosphate + CTP <=> 4-(Cytidine 5'-diphospho)-2-C-methyl-D-erythritol + Diphosphate (R05633, EC 2.7.7.60). Catalysed by 2-C-methyl-D-erythritol 4-phosphate cytidylyltransferase / 2-C-methyl-D-erythritol 2,4-cyclodiphosphate synthase: ispDF (MAMMFC1_02003).
4) 4-(Cytidine 5'-diphospho)-2-C-methyl-D-erythritol <=> 2-Phospho-4-(cytidine 5'-diphospho)-2-C-methyl-D-erythritol. 4-(Cytidine 5'-diphospho)-2-C-methyl-D-erythritol + ATP <=> 2-Phospho-4-(cytidine 5'-diphospho)-2-C-methyl-D-erythritol + ADP (R05634, EC 2.7.1.148). Catalysed by 4-diphosphocytidyl-2-C-methyl-D-erythritol kinase: ispE (MAMMFC1_00956).
5) 2-Phospho-4-(cytidine 5'-diphospho)-2-C-methyl-D-erythritol <=> 2-C-Methyl-D-erythritol 2,4-cyclodiphosphate. 2-Phospho-4-(cytidine 5'-diphospho)-2-C-methyl-D-erythritol <=> 2-C-Methyl-D-erythritol 2,4-cyclodiphosphate + CMP (R05637, EC 4.6.1.12). Catalysed by 2-C-methyl-D-erythritol 4-phosphate cytidylyltransferase / 2-C-methyl-D-erythritol 2,4-cyclodiphosphate synthase: ispDF.
6) 2-C-Methyl-D-erythritol 2,4-cyclodiphosphate <=> 1-Hydroxy-2-methyl-2-butenyl 4-diphosphate. 2-C-Methyl-D-erythritol 2,4-cyclodiphosphate + 2 Reduced ferredoxin <=> 1-Hydroxy-2-methyl-2-butenyl 4-diphosphate + H2O + 2 Oxidized ferredoxin (R08689, EC 1.17.7.1). Catalysed by (E)-4-hydroxy-3-methylbut-2-enyl-diphosphate synthase: ispG (MAMMFC1_03853). Alternatively: 1-Hydroxy-2-methyl-2-butenyl 4-diphosphate + H2O + Oxidized flavodoxin <=> 2-C-Methyl-D-erythritol 2,4-cyclodiphosphate + Reduced flavodoxin (R10859, EC 1.17.7.3). Catalysed by (E)-4-hydroxy-3-methylbut-2-enyl-diphosphate synthase: ispG.
7) 1-Hydroxy-2-methyl-2-butenyl 4-diphosphate <=> Isopentenyl diphosphate. 1-Hydroxy-2-methyl-2-butenyl 4-diphosphate + 2 Reduced ferredoxin + 2 H+ <=> Isopentenyl diphosphate + 2 Oxidized ferredoxin + H2O (R05884, EC 1.17.7.4). Catalysed by 4-hydroxy-3-methylbut-2-en-1-yl diphosphate reductase: MAMMFC1_03681.
8) Isopentenyl diphosphate <=> Dimethylallyl diphosphate (R01123, EC 5.3.3.2). Catalysed by isopentenyl-diphosphate Delta-isomerase: fni (MAMMFC1_03682).

## Reaction sequence 8
1) L-Aspartate <=> 4-Phospho-L-aspartate. Reaction R00480 (lysC, ask), as in step 1 of reaction sequence 6.
2) 4-Phospho-L-aspartate <=> L-Aspartate 4-semialdehyde. Reaction R02291 (asd), as in step 2 of reaction sequence 6.
3) L-Aspartate 4-semialdehyde <=> (2S,4S)-4-Hydroxy-2,3,4,5-tetrahydrodipicolinate. L-Aspartate 4-semialdehyde + Pyruvate <=> (2S,4S)-4-Hydroxy-2,3,4,5-tetrahydrodipicolinate + H2O (R10147, EC 4.3.3.7). Catalysed by 4-hydroxy-tetrahydrodipicolinate synthase: dapA_1 (MAMMFC1_00530), dapA_2 (MAMMFC1_03829).
4) (2S,4S)-4-Hydroxy-2,3,4,5-tetrahydrodipicolinate <=> 2,3,4,5-Tetrahydrodipicolinate. 2,3,4,5-Tetrahydrodipicolinate + NAD+ + H2O <=> (2S,4S)-4-Hydroxy-2,3,4,5-tetrahydrodipicolinate + NADH + H+ (R04198, EC 1.17.1.8). Catalysed by 4-hydroxy-tetrahydrodipicolinate reductase: dapB_1 (MAMMFC1_02646), dapB_2 (MAMMFC1_03832). Alternatively: 2,3,4,5-Tetrahydrodipicolinate + NADP+ + H2O <=> (2S,4S)-4-Hydroxy-2,3,4,5-tetrahydrodipicolinate + NADPH + H+ (R04199, EC 1.17.1.8). Catalysed by 4-hydroxy-tetrahydrodipicolinate reductase: dapB_1, dapB_2.
5) 2,3,4,5-Tetrahydrodipicolinate <=> LL-2,6-Diaminoheptanedioate. LL-2,6-Diaminoheptanedioate + 2-Oxoglutarate <=> 2,3,4,5-Tetrahydrodipicolinate + L-Glutamate + H2O (R07613, EC 2.6.1.83). Catalysed by LL-diaminopimelate aminotransferase: dapL_1 (MAMMFC1_01170), dapL_2 (MAMMFC1_03397), dapL_3 (MAMMFC1_03779).
6) LL-2,6-Diaminoheptanedioate <=> meso-2,6-Diaminoheptanedioate (R02735, EC 5.1.1.7). Catalysed by diaminopimelate epimerase: dapF_1 (MAMMFC1_02868), dapF_2 (MAMMFC1_03727).
7) meso-2,6-Diaminoheptanedioate <=> L-Lysine. meso-2,6-Diaminoheptanedioate <=> L-Lysine + CO2 (R00451, EC 4.1.1.20). Catalysed by diaminopimelate decarboxylase: lysA_1 (MAMMFC1_00510), lysA_2 (MAMMFC1_02768), btrK (MAMMFC1_03207).

## Reaction sequence 9 (genes listed for only part of it)
1) GTP <=> 2,5-Diamino-6-(5-phospho-D-ribosylamino)pyrimidin-4(3H)-one. GTP + 4 H2O <=> Formate + 2,5-Diamino-6-(5-phospho-D-ribosylamino)pyrimidin-4(3H)-one + 2 Orthophosphate (R00425, EC 3.5.4.25). Catalysed by 3,4-dihydroxy 2-butanone 4-phosphate synthase / GTP cyclohydrolase II: ribBA (MAMMFC1_03752).
2) 2,5-Diamino-6-(5-phospho-D-ribosylamino)pyrimidin-4(3H)-one <=> 5-Amino-6-(5'-phosphoribosylamino)uracil. 2,5-Diamino-6-(5-phospho-D-ribosylamino)pyrimidin-4(3H)-one + H2O <=> 5-Amino-6-(5'-phosphoribosylamino)uracil + Ammonia (R03459, EC 3.5.4.26). Catalysed by diaminohydroxyphosphoribosylaminopyrimidine deaminase / 5-amino-6-(5-phosphoribosylamino)uracil reductase: ribD (MAMMFC1_03750).
3) 5-Amino-6-(5'-phosphoribosylamino)uracil <=> 5-Amino-6-(5'-phospho-D-ribitylamino)uracil. 5-Amino-6-(5'-phospho-D-ribitylamino)uracil + NADP+ <=> 5-Amino-6-(5'-phosphoribosylamino)uracil + NADPH + H+ (R03458, EC 1.1.1.193). Catalysed by diaminohydroxyphosphoribosylaminopyrimidine deaminase / 5-amino-6-(5-phosphoribosylamino)uracil reductase: ribD.
4) 5-Amino-6-(5'-phospho-D-ribitylamino)uracil <=> 5-Amino-6-(1-D-ribitylamino)uracil. Reaction R07280. No gene is listed for this step.
5) New starting compound: D-Ribulose 5-phosphate <=> L-3,4-Dihydroxybutan-2-one 4-phosphate. D-Ribulose 5-phosphate <=> L-3,4-Dihydroxybutan-2-one 4-phosphate + Formate (R07281, EC 4.1.99.12). Catalysed by 3,4-dihydroxy 2-butanone 4-phosphate synthase: ribB (MAMMFC1_01156); 3,4-dihydroxy 2-butanone 4-phosphate synthase / GTP cyclohydrolase II: ribBA.
6) 5-Amino-6-(1-D-ribitylamino)uracil + L-3,4-Dihydroxybutan-2-one 4-phosphate <=> 6,7-Dimethyl-8-(D-ribityl)lumazine. 5-Amino-6-(1-D-ribitylamino)uracil + L-3,4-Dihydroxybutan-2-one 4-phosphate <=> 6,7-Dimethyl-8-(D-ribityl)lumazine + 2 H2O + Orthophosphate (R04457, EC 2.5.1.78). Catalysed by 6,7-dimethyl-8-ribityllumazine synthase: ribH (MAMMFC1_03753).
7) 6,7-Dimethyl-8-(D-ribityl)lumazine <=> Riboflavin. 2 6,7-Dimethyl-8-(D-ribityl)lumazine <=> Riboflavin + 5-Amino-6-(1-D-ribitylamino)uracil (R00066, EC 2.5.1.9). Catalysed by riboflavin synthase: ribE (MAMMFC1_03751).
8) Riboflavin <=> FMN. ATP + Riboflavin <=> ADP + FMN (R00549, EC 2.7.1.26). Catalysed by riboflavin kinase / FMN adenylyltransferase: ribF (MAMMFC1_03842).
9) FMN <=> FAD. ATP + FMN <=> Diphosphate + FAD (R00161, EC 2.7.7.2). Catalysed by riboflavin kinase / FMN adenylyltransferase: ribF.

## Reaction sequence 10
1) Oxaloacetate <=> Phosphoenolpyruvate. ATP + Oxaloacetate <=> ADP + Phosphoenolpyruvate + CO2 (R00341, EC 4.1.1.49). Catalysed by phosphoenolpyruvate carboxykinase (ATP): pckA (MAMMFC1_03302).
2) Phosphoenolpyruvate <=> 2-Phospho-D-glycerate. Reaction R00658 (eno_1, eno_2), as in step 9 of reaction sequence 5.
3) 2-Phospho-D-glycerate <=> 3-Phospho-D-glycerate. Reaction R01518 (gpmI), as in step 8 of reaction sequence 5.
4) 3-Phospho-D-glycerate <=> 3-Phospho-D-glyceroyl phosphate. Reaction R01512 (pgk), as in step 7 of reaction sequence 5.
5) 3-Phospho-D-glyceroyl phosphate <=> D-Glyceraldehyde 3-phosphate. Reaction R01061 (gap), as in step 6 of reaction sequence 5.
6) D-Glyceraldehyde 3-phosphate <=> Glycerone phosphate. Reaction R01015 (tpiA), as in step 5 of reaction sequence 5.
7) Glycerone phosphate + D-Glyceraldehyde 3-phosphate <=> D-Fructose 1,6-bisphosphate. Reaction R01068 (fba_1, fba_2, fbaA), as in step 4 of reaction sequence 5.
8) D-Fructose 1,6-bisphosphate <=> D-Fructose 6-phosphate. D-Fructose 1,6-bisphosphate + H2O <=> D-Fructose 6-phosphate + Orthophosphate (R00762, EC 3.1.3.11). Catalysed by fructose-1,6-bisphosphatase II: glpX (MAMMFC1_01896).

## Reaction sequence 11
1) CO2 <=> CO. CO + H2O + 2 Oxidized ferredoxin <=> CO2 + 2 Reduced ferredoxin + 2 H+ (R07157, EC 1.2.7.4). Catalysed by anaerobic carbon-monoxide dehydrogenase iron sulfur subunit: cooF (MAMMFC1_02735); anaerobic carbon-monoxide dehydrogenase catalytic subunit: MAMMFC1_00477, cooS (MAMMFC1_00822), cooS2 (MAMMFC1_02734).
2) From the substrate of step 1: CO2 <=> Formate. Formate + NADP+ <=> CO2 + NADPH + H+ (R00134, EC 1.17.1.10). Catalysed by formate dehydrogenase (NADP+) alpha subunit: MAMMFC1_01801.
3) Formate + Tetrahydrofolate <=> 10-Formyltetrahydrofolate. Tetrahydrofolate + Formate + ATP <=> ADP + Orthophosphate + 10-Formyltetrahydrofolate (R00943, EC 6.3.4.3). Catalysed by formate--tetrahydrofolate ligase: fhs (MAMMFC1_00478).
4) 10-Formyltetrahydrofolate <=> 5,10-Methenyltetrahydrofolate. 5,10-Methenyltetrahydrofolate + H2O <=> 10-Formyltetrahydrofolate + H+ (R01655, EC 3.5.4.9). Catalysed by methylenetetrahydrofolate dehydrogenase (NADP+) / methenyltetrahydrofolate cyclohydrolase: folD (MAMMFC1_00464); methenyltetrahydrofolate cyclohydrolase: fchA_1 (MAMMFC1_00481), fchA_3 (MAMMFC1_03019).
5) 5,10-Methenyltetrahydrofolate <=> 5,10-Methylenetetrahydrofolate. 5,10-Methylenetetrahydrofolate + NADP+ <=> 5,10-Methenyltetrahydrofolate + NADPH (R01220, EC 1.5.1.5). Catalysed by methylenetetrahydrofolate dehydrogenase (NADP+) / methenyltetrahydrofolate cyclohydrolase: folD.
6) 5,10-Methylenetetrahydrofolate <=> 5-Methyltetrahydrofolate. 5-Methyltetrahydrofolate + NAD+ <=> 5,10-Methylenetetrahydrofolate + NADH + H+ (R07168, EC 1.5.1.54). Catalysed by methylenetetrahydrofolate reductase (NADH): yitJ_1 (MAMMFC1_00465), yitJ_2 (MAMMFC1_00730).

Name of this pathway: Metabolic pathways - Methylomusa anaerophila
KEGG pathway mana01100
Class: Pathway map
